One subsystem of Photorhabdus luminescens subsp. laumondii TTO1 SEED model (ModelSEED/ProjectNotebooks), a genome-scale metabolic model of Photorhabdus laumondii subsp. laumondii TTO1: 34 reactions and 25 genes.

1. (3R)-3-Hydroxybutanoyl-[acyl-carrier-protein] hydro-lyase, EC 2.3.1.85
   (R)-3-Hydroxydecanoyl-[acyl-carrier protein] ⇌ H2O + (2E)-Decenoyl-[acp]  (cytosol)
   Genes: (peg.1675) or (peg.652)

2. Decanoyl-[acyl-carrier protein]:malonyl-CoA, EC 1.3.1.9
   NADH + H+ + (2E)-Decenoyl-[acp] → NAD + Decanoyl-ACP  (cytosol)
   Genes: (peg.2214) or (peg.2451)

3. Decanoyl-[acyl-carrier protein]:malonyl-[acyl-carrier-protein], EC 2.3.1.41
   H+ + Decanoyl-ACP + Malonyl-acyl-carrierprotein- → CO2 + 3-oxododecanoyl-acp + ACP  (cytosol)
   Genes: (peg.2099 and peg.2693) or (peg.2099 and peg.722) or (peg.2689 and peg.2693) or (peg.2689 and peg.722) or (peg.2693 and peg.3997) or (peg.2693 and peg.4461) or (peg.3037) or (peg.3997 and peg.722) or (peg.4461 and peg.722)

4. (3R)-3-Hydroxydodecanoyl-[acyl-carrier-protein]:NADP+ oxidoreductase, EC 1.1.1.100
   NADP + D-3-Hydroxydodecanoyl-[acp] ⇌ NADPH + H+ + 3-oxododecanoyl-acp  (cytosol)
   Genes: (peg.1456) or (peg.2691) or (peg.4463)

5. [Acyl-carrier-protein] 4'-pantetheine-phosphohydrolase, EC 3.1.4.14
   H2O + ACP ⇌ Phosphopantetheine + apo-ACP  (cytosol)
   Genes: peg.3730

6. CoA:apo-[acyl-carrier-protein] pantetheinephosphotransferase, EC 2.7.8.7
   CoA + apo-ACP ⇌ Adenosine 3-5-bisphosphate + ACP  (cytosol)
   Genes: peg.3180

7. acetyl-CoA:[acyl-carrier-protein] S-acetyltransferase, EC 2.3.1.38
   Acetyl-CoA + ACP ⇌ CoA + Acetyl-ACP  (cytosol)
   Genes: (peg.2099 and peg.2693) or (peg.2099 and peg.722) or (peg.2689 and peg.2693) or (peg.2689 and peg.722) or (peg.2693 and peg.3997) or (peg.2693 and peg.4461) or (peg.3997 and peg.722) or (peg.4461 and peg.722)

8. Acyl-[acyl-carrier-protein]:malonyl-[acyl-carrier-protein], EC 2.3.1.41
   H+ + Malonyl-acyl-carrierprotein- + Acetyl-ACP → CO2 + Acetoacetyl-ACP + ACP  (cytosol)
   Genes: (peg.2099 and peg.2693) or (peg.2099 and peg.722) or (peg.2689 and peg.2693) or (peg.2689 and peg.722) or (peg.2693 and peg.3997) or (peg.2693 and peg.4461) or (peg.3037) or (peg.3997 and peg.722) or (peg.4461 and peg.722)

9. (3R)-3-Hydroxybutanoyl-[acyl-carrier protein]:NADP+ oxidoreductase, EC 1.1.1.100
   NADP + (R)-3-Hydroxybutanoyl-[acyl-carrier protein] ⇌ NADPH + H+ + Acetoacetyl-ACP  (cytosol)
   Genes: (peg.1456) or (peg.2691) or (peg.4463)

10. malonyl-ACP:[acyl-carrier-protein] transferase, EC 2.3.1.0
   Malonyl-CoA + ACP ⇌ CoA + Malonyl-acyl-carrierprotein-  (cytosol)
   Genes: (peg.1777) or (peg.2692) or (peg.3746)

11. butyryl-[acyl-carrier protein]:malonyl-[acyl-carrier-protein], EC 2.3.1.41
   H+ + Butyryl-ACP + Malonyl-acyl-carrierprotein- → CO2 + 3-Oxohexanoyl-[acp] + ACP  (cytosol)
   Genes: (peg.2099 and peg.2693) or (peg.2099 and peg.722) or (peg.2689 and peg.2693) or (peg.2689 and peg.722) or (peg.2693 and peg.3997) or (peg.2693 and peg.4461) or (peg.3037) or (peg.3997 and peg.722) or (peg.4461 and peg.722)

12. (3R)-3-Hydroxyhexanoyl-[acyl-carrier-protein]:NADP+ oxidoreductase, EC 1.1.1.100
   NADP + D-3-Hydroxyhexanoyl-[acp] ⇌ NADPH + H+ + 3-Oxohexanoyl-[acp]  (cytosol)
   Genes: (peg.1456) or (peg.2691) or (peg.4463)

13. Tetradecanoyl-[acyl-carrier protein]:malonyl-[acyl-carrier-protein], EC 2.3.1.41
   H+ + Myristoyl-ACP + Malonyl-acyl-carrierprotein- → CO2 + 3-oxohexadecanoyl-acp + ACP  (cytosol)
   Genes: (peg.2099 and peg.2693) or (peg.2099 and peg.722) or (peg.2689 and peg.2693) or (peg.2689 and peg.722) or (peg.2693 and peg.3997) or (peg.2693 and peg.4461) or (peg.3037) or (peg.3997 and peg.722) or (peg.4461 and peg.722)

14. (3R)-3-Hydroxypalmitoyl-[acyl-carrier-protein]:NADP+ oxidoreductase, EC 1.1.1.100
   NADP + R-3-hydroxypalmitoyl-acyl-carrierprotein- ⇌ NADPH + H+ + 3-oxohexadecanoyl-acp  (cytosol)
   Genes: (peg.1456) or (peg.2691) or (peg.4463)

15. hexanoyl-[acyl-carrier protein]:malonyl-[acyl-carrier-protein], EC 2.3.1.41
   H+ + Hexanoyl-ACP + Malonyl-acyl-carrierprotein- → CO2 + 3-oxooctanoyl-acp + ACP  (cytosol)
   Genes: (peg.2099 and peg.2693) or (peg.2099 and peg.722) or (peg.2689 and peg.2693) or (peg.2689 and peg.722) or (peg.2693 and peg.3997) or (peg.2693 and peg.4461) or (peg.3037) or (peg.3997 and peg.722) or (peg.4461 and peg.722)

16. (3R)-3-Hydroxyoctanoyl-[acyl-carrier-protein]:NADP+ oxidoreductase, EC 1.1.1.100
   NADP + (R)-3-Hydroxyoctanoyl-[acyl-carrier protein] ⇌ NADPH + H+ + 3-oxooctanoyl-acp  (cytosol)
   Genes: (peg.1456) or (peg.2691) or (peg.4463)

17. dodecanoyl-[acyl-carrier-protein]:malonyl-[acyl-carrier-protein], EC 2.3.1.41
   H+ + Dodecanoyl-ACP + Malonyl-acyl-carrierprotein- → CO2 + 3-oxotetradecanoyl-acp + ACP  (cytosol)
   Genes: (peg.2099 and peg.2693) or (peg.2099 and peg.722) or (peg.2689 and peg.2693) or (peg.2689 and peg.722) or (peg.2693 and peg.3997) or (peg.2693 and peg.4461) or (peg.3037) or (peg.3997 and peg.722) or (peg.4461 and peg.722)

18. (3R)-3-Hydroxytetradecanoyl-[acyl-carrier-protein]:NADP+, EC 1.1.1.100
   NADP + HMA ⇌ NADPH + H+ + 3-oxotetradecanoyl-acp  (cytosol)
   Genes: (peg.1456) or (peg.2691) or (peg.4463)

19. Octanoyl-[acyl-carrier protein]:malonyl-[acyl-carrier-protein], EC 2.3.1.41
   H+ + Octanoyl-ACP + Malonyl-acyl-carrierprotein- → CO2 + 3-oxodecanoyl-acp + ACP  (cytosol)
   Genes: (peg.2099 and peg.2693) or (peg.2099 and peg.722) or (peg.2689 and peg.2693) or (peg.2689 and peg.722) or (peg.2693 and peg.3997) or (peg.2693 and peg.4461) or (peg.3037) or (peg.3997 and peg.722) or (peg.4461 and peg.722)

20. (3R)-3-Hydroxydecanoyl-[acyl-carrier-protein]:NADP+ oxidoreductase, EC 1.1.1.100
   NADP + (R)-3-Hydroxydecanoyl-[acyl-carrier protein] ⇌ NADPH + H+ + 3-oxodecanoyl-acp  (cytosol)
   Genes: (peg.1456) or (peg.2691) or (peg.4463)

21. (3R)-3-Hydroxybutanoyl-[acyl-carrier-protein] hydro-lyase, EC 2.3.1.85
   D-3-Hydroxyhexanoyl-[acp] ⇌ H2O + (2E)-Hexenoyl-[acp]  (cytosol)
   Genes: (peg.1675) or (peg.652)

22. Hexanoyl-[acyl-carrier protein]:malonyl-CoA, EC 1.3.1.9
   NADH + H+ + (2E)-Hexenoyl-[acp] → NAD + Hexanoyl-ACP  (cytosol)
   Genes: (peg.2214) or (peg.2451)

23. (3R)-3-Hydroxypalmitoyl-[acyl-carrier-protein] hydro-lyase, EC 2.3.1.85
   HMA ⇌ H2O + (2E)-Tetradecenoyl-[acp]  (cytosol)
   Genes: (peg.1675) or (peg.652)

24. Tetradecanoyl-[acyl-carrier protein]:malonyl-CoA, EC 1.3.1.9
   NADH + H+ + (2E)-Tetradecenoyl-[acp] → NAD + Myristoyl-ACP  (cytosol)
   Genes: (peg.2214) or (peg.2451)

25. (3R)-3-Hydroxybutanoyl-[acyl-carrier-protein] hydro-lyase, EC 2.3.1.85
   (R)-3-Hydroxyoctanoyl-[acyl-carrier protein] ⇌ H2O + (2E)-Octenoyl-[acp]  (cytosol)
   Genes: (peg.1675) or (peg.652)

26. Octanoyl-[acyl-carrier protein]:malonyl-CoA, EC 1.3.1.9
   NADH + H+ + (2E)-Octenoyl-[acp] → NAD + Octanoyl-ACP  (cytosol)
   Genes: (peg.2214) or (peg.2451)

27. (3R)-3-Hydroxypalmitoyl-[acyl-carrier-protein] hydro-lyase, EC 2.3.1.85
   R-3-hydroxypalmitoyl-acyl-carrierprotein- ⇌ H2O + (2E)-Hexadecenoyl-[acp]  (cytosol)
   Genes: (peg.1675) or (peg.652)

28. Hexadecanoyl-[acyl-carrier protein]:malonyl-CoA, EC 1.3.1.9
   NADH + H+ + (2E)-Hexadecenoyl-[acp] → NAD + hexadecanoyl-acp  (cytosol)
   Genes: (peg.2214) or (peg.2451)

29. (3R)-3-Hydroxybutanoyl-[acyl-carrier-protein] hydro-lyase, EC 4.2.1.58
   (R)-3-Hydroxybutanoyl-[acyl-carrier protein] ⇌ H2O + But-2-enoyl-[acyl-carrier protein]  (cytosol)
   Genes: (peg.1675) or (peg.652)

30. Butyryl-[acyl-carrier protein]:malonyl-CoA, EC 1.3.1.9
   NADH + H+ + But-2-enoyl-[acyl-carrier protein] → NAD + Butyryl-ACP  (cytosol)
   Genes: (peg.2214) or (peg.2451)

31. (3R)-3-Hydroxybutanoyl-[acyl-carrier-protein] hydro-lyase, EC 2.3.1.85
   D-3-Hydroxydodecanoyl-[acp] ⇌ H2O + (2E)-Dodecenoyl-[acp]  (cytosol)
   Genes: (peg.1675) or (peg.652)

32. Dodecanoyl-[acyl-carrier protein]:malonyl-CoA, EC 1.3.1.9
   NADH + H+ + (2E)-Dodecenoyl-[acp] → NAD + Dodecanoyl-ACP  (cytosol)
   Genes: (peg.2214) or (peg.2451)

33. Acetyl-CoA:carbon-dioxide ligase (ADP-forming), EC 6.4.1.2
   Acetyl-CoA + Carboxybiotin-carboxyl-carrier protein ⇌ Malonyl-CoA + Holo-[carboxylase]  (cytosol)
   Genes: peg.3025 and peg.657

34. biotin-carboxyl-carrier-protein:carbon-dioxide ligase (ADP-forming), EC 6.3.4.14
   ATP + H2CO3 + Holo-[carboxylase] ⇌ ADP + Phosphate + H+ + Carboxybiotin-carboxyl-carrier protein  (cytosol)
   Genes: (peg.3889 and peg.3890 and peg.4517) or (peg.4105 and peg.4517)

Subsystem: Fatty Acid Biosynthesis FASII